Methylglyoxal Metabolism in an organism or community that the file does not name
Subsystem of lane121s003972_bin.2.s (franciscozorrilla/soil_auxo), a genome-scale metabolic model of an organism or community that the file does not name. It holds 5 reactions and 8 genes.
The model file names no subsystems; reactions are grouped by the subsystem or pathway that their identifiers have in BiGG, VMH, KEGG or MetaCyc, so a group may be only a fragment of its pathway.

- Dihydroxyacetone phosphate => Methylglyoxal + Phosphate in the cytosol. Methylglyoxal synthase (EC 4.2.3.3), encoded by NODE_1040_length_1367_cov_3_379845_2 (can also be spontaneous).
- H+ + Methylglyoxal + NADPH => Acetol cytosol + NADP+ in the cytosol. Aldose reductase (methylglyoxal) (EC 1.1.1.-), encoded by NODE_15_length_9466_cov_3_013207_7 or NODE_730_length_1935_cov_2_773950_3 or NODE_772_length_1819_cov_2_661883_1 or NODE_884_length_1624_cov_2_013575_2.
- H+ + Methylglyoxal + NADH => D-Lactaldehyde + NAD+ in the cytosol. D-Lactaldehyde:NAD+ 1-oxidoreductase (EC 1.1.1.78, 1.1.1.79), encoded by NODE_745_length_1884_cov_1_977310_2.
- Reduced glutathione + Methylglyoxal => (R)-S-Lactoylglutathione in the cytosol. Lactoylglutathione lyase (EC 4.4.1.5), encoded by NODE_144_length_4581_cov_2_632771_6.
- H2O + (R)-S-Lactoylglutathione => Reduced glutathione + H+ + D-Lactate in the cytosol. Hydroxyacylglutathione hydrolase (EC 3.1.2.6), encoded by NODE_186_length_4152_cov_2_682945_1.

Genes: NODE_15_length_9466_cov_3_013207_7, NODE_730_length_1935_cov_2_773950_3, NODE_772_length_1819_cov_2_661883_1, NODE_884_length_1624_cov_2_013575_2, NODE_186_length_4152_cov_2_682945_1, NODE_745_length_1884_cov_1_977310_2, NODE_144_length_4581_cov_2_632771_6, NODE_1040_length_1367_cov_3_379845_2